Model Exported from COBRA Toolbox (emilpaulitz/PCM): MetaCyc:sucrose biosynthesis II
Organism: Arabidopsis thaliana
5 reactions and 15 genes.

reaction | equation | compartment | EC | gene rule | PMID
R02740: alpha-D-Glucose 6-phosphate ketol-isomerase | alpha-D-Glucose 6-phosphate ⇌ D-Fructose 6-phosphate | chloroplast | 5.3.1.9 | LOC11426025 or lcl_NC_053046.1_prot_XP_003615260.2_2933 | -
R00766: UDP-glucose:D-fructose-6-phosphate 2-alpha-D-glucosyltransferase | UDP-Glucose + D-Fructose 6-phosphate → Uridine diphosphate + H+, proton + Sucrose 6'-phosphate | chloroplast | 2.4.1.14 | Potri.018G124700 or Potri.018G025100 or Potri.006G064300 or Potri.017G057800 or Potri.013G095500 or Potri.001G317600 | -
R08639: alpha-D-glucose 1,6-phosphomutase | 2 H+, proton + Glucose 1-phosphate ⇌ D-Glucose 6-phosphate | chloroplast | 5.4.2.2 | LOC11414670 or lcl_NC_053042.1_prot_XP_003592358.1_5220 | -
R00805: sucrose-6F-phosphate phosphohydrolase | H2O, water + Sucrose 6'-phosphate → Orthophosphate + 2 H+, proton + Sucrose | chloroplast | 3.1.3.24 | Potri.006G199800 or Potri.008G013300 or Potri.016G066100 | -
PGM_h: Phosphoglucomutase | beta-D-glucose 6-phosphate ⇌ Glucose 1-phosphate | chloroplast | 5.4.2.2 | LOC11414670 or lcl_NC_053042.1_prot_XP_003592358.1_5220 or lcl_NC_053049.1_prot_XP_024628541.1_5145 or lcl_NC_053049.1_prot_XP_039684761.1_5146 | -

Genes: LOC11426025, lcl_NC_053046.1_prot_XP_003615260.2_2933, LOC11414670, lcl_NC_053042.1_prot_XP_003592358.1_5220, lcl_NC_053049.1_prot_XP_024628541.1_5145, lcl_NC_053049.1_prot_XP_039684761.1_5146, Potri.006G199800, Potri.008G013300, Potri.016G066100, Potri.018G124700, Potri.018G025100, Potri.006G064300, Potri.017G057800, Potri.013G095500, Potri.001G317600